A KEGG organism pathway
Organism: Rhodococcus sp. DN22 (Prokaryotes > Bacteria > Actinomycetota > Rhodococcus)
Genes are placed on KEGG's reference pathway by orthology. The organism may not use every step.
Only part of this genome's gene assignments is listed here.

## Reaction sequence 1 (genes listed for only part of it)
1. Acetyl-CoA + Oxaloacetate <=> Citrate. Citrate + CoA <=> Acetyl-CoA + H2O + Oxaloacetate (R00351, EC 2.3.3.5). Catalysed by 2-methylcitrate synthase: RA302_24505.
2. Citrate <=> cis-Aconitate. Citrate <=> cis-Aconitate + H2O (R01325, EC 4.2.1.3). Catalysed by aconitate hydratase A / 2-methylisocitrate dehydratase: acnA (RA302_14530).
3. cis-Aconitate <=> Isocitrate. Isocitrate <=> cis-Aconitate + H2O (R01900, EC 4.2.1.3). Catalysed by aconitate hydratase A / 2-methylisocitrate dehydratase: acnA.
4. Isocitrate => Glyoxylate. Isocitrate <=> Succinate + Glyoxylate (R00479, EC 4.1.3.1). Catalysed by isocitrate/methylisocitrate lyase: aceA (RA302_07885).
5. Acetyl-CoA + Glyoxylate => (S)-Malate. Reaction R00472 or R00473 then R10612.
6. (S)-Malate <=> Oxaloacetate. Reaction R00342.

## Reaction sequence 2
1. Propanoyl-CoA => (S)-Methylmalonyl-CoA. ATP + Propanoyl-CoA + HCO3- <=> ADP + Orthophosphate + (S)-Methylmalonyl-CoA (R01859, EC 6.4.1.3). Catalysed by acetyl-CoA/propionyl-CoA/long-chain acyl-CoA carboxylase, biotin carboxylase, biotin carboxyl carrier protein: RA302_10500; acetyl-CoA/propionyl-CoA carboxylase carboxyl transferase subunit: RA302_17595; propionyl-CoA/long-chain acyl-CoA carboxylase carboxyl transferase subunit: RA302_10550; acyl-CoA carboxylase epsilon subunit: RA302_10545.
2. (S)-Methylmalonyl-CoA => (R)-Methylmalonyl-CoA. (R)-Methylmalonyl-CoA <=> (S)-Methylmalonyl-CoA (R02765, EC 5.1.99.1). Catalysed by methylmalonyl-CoA/ethylmalonyl-CoA epimerase: mce (RA302_18820).
3. (R)-Methylmalonyl-CoA <=> Succinyl-CoA (R00833, EC 5.4.99.2). Catalysed by methylmalonyl-CoA mutase: mutA (RA302_14630), scpA (RA302_14635).

## Further reactions
  Acetyl-CoA => Acetoacetyl-CoA. 2 Acetyl-CoA <=> CoA + Acetoacetyl-CoA (R00238, EC 2.3.1.9). Catalysed by acetyl-CoA C-acetyltransferase: RA302_21160, RA302_25720, RA302_27720, RA302_30965.
  (2S)-Ethylmalonyl-CoA <=> (2R)-Ethylmalonyl-CoA (R09979, EC 5.1.99.1). Catalysed by methylmalonyl-CoA/ethylmalonyl-CoA epimerase: mce.
  2-Phosphoglycolate => Glycolate. 2-Phosphoglycolate + H2O <=> Glycolate + Orthophosphate (R01334, EC 3.1.3.18). Catalysed by phosphoglycolate phosphatase: RA302_17525.
  Hydrogen peroxide => Oxygen. 2 Hydrogen peroxide <=> Oxygen + 2 H2O (R00009, EC 1.11.1.6). Catalysed by catalase: RA302_02365, RA302_28160.
  Glycine => L-Serine. 5,10-Methylenetetrahydrofolate + Glycine + H2O <=> Tetrahydrofolate + L-Serine (R00945, EC 2.1.2.1). Catalysed by glycine hydroxymethyltransferase: glyA (RA302_18930), glyA (RA302_20640).
  Glycine => Ammonia. Glycine + Tetrahydrofolate + NAD+ <=> 5,10-Methylenetetrahydrofolate + Ammonia + CO2 + NADH + H+ (R01221, EC 1.4.1.27). Catalysed by glycine cleavage system P protein (glycine dehydrogenase): gcvP (RA302_15285); dihydrolipoyl dehydrogenase: lpdA (RA302_07705), lpdA (RA302_22435), lpdA (RA302_24480), lpdA (RA302_29740); glycine cleavage system T protein (aminomethyltransferase): gcvT (RA302_17285); glycine cleavage system H protein: gcvH (RA302_15310).
  2-Oxoglutarate + Glyoxylate => 2-Hydroxy-3-oxoadipate. 2-Hydroxy-3-oxoadipate + CO2 <=> 2-Oxoglutarate + Glyoxylate (R00474, EC 2.2.1.5). Catalysed by multifunctional 2-oxoglutarate metabolism enzyme: RA302_19995.
  Acetate => Acetyl-CoA. ATP + Acetate + CoA <=> AMP + Diphosphate + Acetyl-CoA (R00235, EC 6.2.1.1). Catalysed by acetyl-CoA synthetase: acs (RA302_02620), RA302_12190, RA302_28115.
  N-Formylderivatives => Formate. 10-Formyltetrahydrofolate + H2O <=> Formate + Tetrahydrofolate (R00944, EC 3.5.1.10). Catalysed by formyltetrahydrofolate deformylase: purU (RA302_07975).
  N-Formylderivatives => Formate. L-Formylkynurenine + H2O <=> Formate + L-Kynurenine (R01959, EC 3.5.1.9). Catalysed by arylformamidase: kynB (RA302_26590).

The pathway described above: Glyoxylate and dicarboxylate metabolism - Rhodococcus sp. DN22
KEGG pathway rhoo00630
Class: Metabolism > Carbohydrate metabolism

## Modules complete in this genome
  Glyoxylate cycle (M00012)
  Propanoyl-CoA metabolism, propanoyl-CoA => succinyl-CoA (M00741)
  Glycine cleavage system (M00621)
